One subsystem of 521006.8 (emmamglass/Bacterial_Pathogens_GENRE_Database), a genome-scale metabolic model of Neisseria gonorrhoeae NCCP11945: 11 reactions and 15 genes.
The model file names no subsystems; reactions are grouped by the subsystem or pathway that their identifiers have in BiGG, VMH, KEGG or MetaCyc, so a group may be only a fragment of its pathway.
Gene identifiers with a prefix, such as art:Arth_2549, appear to be sequence matches in KEGG and can belong to other species.

reaction | equation | compartment | EC | gene rule | PMID
(S)-Malate:(acceptor) oxidoreductase | FAD + L-Malate <=> Oxaloacetate + FADH2 | cytosol | 1.1.5.4 | art:Arth_2549 or acti:UA75_05545 or ngo:NGO1980 | -
Phosphoenolpyruvate Carboxylase | H2O + CO2 + Phosphoenolpyruvate <=> Phosphate + Oxaloacetate + H+ | cytosol | 4.1.1.31 | ngo:NGO2020 | -
(S)-lactaldehyde:NAD+ oxidoreductase | L-Lactaldehyde + H2O + NAD <=> NADH + 2 H+ + L-Lactate | cytosol | 1.2.1.-, 1.2.1.21, 1.2.1.22 | nmp:NMBB_2252 or ngk:NGK_2585 | -
L-Lactate Dehydrogenase (Ferricytochrome) | 2 Cytochrome c3+ + L-Lactate <=> 2 Cytochrome c2+ + Pyruvate + 2 H+ | cytosol | 1.1.2.3 | ngk:NGK_1275 | -
Aldehyde Dehydrogenase | 2-Oxopropanal + H2O + NAD <=> NADH + Pyruvate + 2 H+ | cytosol | 1.2.1.22, 1.2.1.23, 1.2.1.3 | nmp:NMBB_2252 or ngk:NGK_2585 | -
ATP:pyruvate, water phosphotransferase | H2O + ATP + Pyruvate => Phosphate + AMP + Phosphoenolpyruvate + 3 H+ | cytosol | 2.7.9.2 | ngk:NGK_0330 | -
NTP:pyruvate O2-phosphotransferase | NTP + Pyruvate <=> NDP + Phosphoenolpyruvate + H+ | cytosol | 2.7.1.40 | ngo:NGO1881 | -
Malate Dehydrogenase (Oxaloacetate Decarboxylating) (Nadp+) | NADP + L-Malate <=> NADPH + CO2 + Pyruvate | cytosol | 1.1.1.40 | ngo:NGO0240 | -
D-Lactate Dehydrogenase | NAD + D-Lactate <=> NADH + Pyruvate + H+ | cytosol | 1.1.1.28 | ngo:NGO1336 or ngk:NGK_0915 | -
Glyoxalase Ii | (R)-S-Lactoylglutathione + H2O <=> D-Lactate + GSH + H+ | cytosol | 3.1.2.6 | ngk:NGK_1974 or ngk:NGK_2203 | -
(R)-S-Lactoylglutathione methylglyoxal-lyase (isomerizing) | (R)-S-Lactoylglutathione <=> GSH + 2-Oxopropanal | cytosol | 4.4.1.5 | ngk:NGK_2048 | -

Genes: art:Arth_2549, acti:UA75_05545, ngo:NGO1980, ngk:NGK_1275, nmp:NMBB_2252, ngk:NGK_2585, ngk:NGK_0330, ngo:NGO2020, ngo:NGO0240, ngk:NGK_1974, ngk:NGK_2203, ngo:NGO1336, ngk:NGK_0915, ngo:NGO1881, ngk:NGK_2048

Subsystem: Pyruvate metabolism